Pathway: Teichoic acid biosynthesis - Streptococcus salivarius 57.I
KEGG pathway stf00552
Organism: Streptococcus salivarius 57.I (Prokaryotes > Bacteria > Bacilli > Streptococcus)
Projected from a reference pathway through KEGG orthologs, so not all of it need apply to this organism.
Class: Metabolism > Glycan biosynthesis and metabolism

[Reactions]
  CDP-choline + (FucNAc4N)1 (GalNAc)2 (Glc)1 (Rib-ol)1 (P)1 (PP-Und)1 => (Cho)1 (FucNAc4N)1 (GalNAc)2 (Glc)1 (Rib-ol)1 (P)2 (PP-Und)1. CDP-choline + G13199 <=> CMP + G13200 (R12821, EC 2.7.8.-). Catalysed by lipopolysaccharide cholinephosphotransferase: licD (Ssal_01176).
  di-trans,poly-cis-Undecaprenyl diphosphate => di-trans,poly-cis-Undecaprenyl phosphate. di-trans,poly-cis-Undecaprenyl diphosphate + H2O <=> di-trans,poly-cis-Undecaprenyl phosphate + Orthophosphate (R05627, EC 3.6.1.27). Catalysed by undecaprenyl-diphosphatase: bacA (Ssal_02014).
  D-Alanine + (DAG)1 (Glc)2 (GlcNAc)1 (Gro)2 (*)1 (P)2 => (Ala)1 (DAG)1 (Glc)2 (GlcNAc)1 (Gro)2 (*)1 (P)2. ATP + D-Alanine + G13185 <=> AMP + Diphosphate + G13186 (R12812, EC 6.1.1.13). Catalysed by D-alanine--poly(phosphoribitol) ligase subunit 1: dltA (Ssal_00926); membrane protein involved in D-alanine export: dltB (Ssal_00927); D-alanine transfer protein: dltD (Ssal_00929); D-alanine--poly(phosphoribitol) ligase subunit 2: dltC (Ssal_00928).
  D-Alanine + (DAG)1 (Gal)2 (Glc)1 (Gro)2 (*)1 (P)2 => (Ala)1 (DAG)1 (Gal)2 (Glc)1 (Gro)2 (*)1 (P)2. ATP + D-Alanine + G13192 <=> AMP + Diphosphate + G13193 (R12904, EC 6.1.1.13). Catalysed by D-alanine--poly(phosphoribitol) ligase subunit 1: dltA; membrane protein involved in D-alanine export: dltB; D-alanine transfer protein: dltD; D-alanine--poly(phosphoribitol) ligase subunit 2: dltC.
  UDP-N-acetyl-D-glucosamine + di-trans,poly-cis-Undecaprenyl phosphate => N-Acetyl-alpha-D-glucosaminyl-diphospho-ditrans,octacis-undecaprenol. UDP-N-acetyl-D-glucosamine + di-trans,poly-cis-Undecaprenyl phosphate <=> N-Acetyl-alpha-D-glucosaminyl-diphospho-ditrans,octacis-undecaprenol + UMP (R12859, EC 2.7.8.33). Catalysed by UDP-GlcNAc:undecaprenyl-phosphate/decaprenyl-phosphate GlcNAc-1-phosphate transferase: Ssal_02011.
  N-Acetyl-alpha-D-glucosaminyl-diphospho-ditrans,octacis-undecaprenol + UDP-N-acetyl-D-mannosamine => N-Acetyl-beta-D-mannosaminyl-(1->4)-N-acetyl-alpha-D-glucosaminyl-diphospho-ditrans,octacis-undecaprenol. UDP-N-acetyl-D-mannosamine + N-Acetyl-alpha-D-glucosaminyl-diphospho-ditrans,octacis-undecaprenol <=> N-Acetyl-beta-D-mannosaminyl-(1->4)-N-acetyl-alpha-D-glucosaminyl-diphospho-ditrans,octacis-undecaprenol + UDP (R06129, EC 2.4.1.187). Catalysed by N-acetylglucosaminyldiphosphoundecaprenol N-acetyl-beta-D-mannosaminyltransferase: rffM (Ssal_01177).
  PolyGroP-WTA + UDP-D-glucose => alpha-Glycosylated WTA. n UDP-D-glucose + PolyGroP-WTA <=> n UDP + alpha-Glycosylated WTA (R12862, EC 2.4.1.52). Catalysed by poly(glycerol-phosphate) alpha-glucosyltransferase: Ssal_00683.
  D-Alanine + alpha-Glycosylated WTA => (Ala)1 (Glc)1 (GlcNAc)1 (Gro)2 (ManNAc)1 (*)1 (P)2 (PP-Und)1. ATP + D-Alanine + alpha-Glycosylated WTA <=> AMP + Diphosphate + G13180 (R12863, EC 6.1.1.13). Catalysed by D-alanine--poly(phosphoribitol) ligase subunit 1: dltA; membrane protein involved in D-alanine export: dltB; D-alanine transfer protein: dltD; D-alanine--poly(phosphoribitol) ligase subunit 2: dltC.
  D-Alanine + beta-Glycosylated WTA => (Ala)1 (Glc)1 (GlcNAc)1 (Gro)1 (ManNAc)1 (Rib-ol)2 (*)1 (P)3 (PP-Und)1. ATP + D-Alanine + beta-Glycosylated WTA <=> AMP + Diphosphate + G13171 (R12867, EC 6.1.1.13). Catalysed by D-alanine--poly(phosphoribitol) ligase subunit 1: dltA; membrane protein involved in D-alanine export: dltB; D-alanine transfer protein: dltD; D-alanine--poly(phosphoribitol) ligase subunit 2: dltC.
  D-Alanine + alpha-O-GlcNAcylated WTA => (Ala)1 (GlcNAc)2 (Gro)2 (ManNAc)1 (Rib-ol)1 (*)1 (P)3 (PP-Und)1. ATP + D-Alanine + alpha-O-GlcNAcylated WTA <=> AMP + Diphosphate + G13175 (R12871, EC 6.1.1.13). Catalysed by D-alanine--poly(phosphoribitol) ligase subunit 1: dltA; membrane protein involved in D-alanine export: dltB; D-alanine transfer protein: dltD; D-alanine--poly(phosphoribitol) ligase subunit 2: dltC.
  D-Alanine + beta-O-GlcNAcylated WTA => (Ala)1 (GlcNAc)2 (Gro)2 (ManNAc)1 (Rib-ol)1 (*)1 (P)3 (PP-Und)1. ATP + D-Alanine + beta-O-GlcNAcylated WTA <=> AMP + Diphosphate + G13177 (R12873, EC 6.1.1.13). Catalysed by D-alanine--poly(phosphoribitol) ligase subunit 1: dltA; membrane protein involved in D-alanine export: dltB; D-alanine transfer protein: dltD; D-alanine--poly(phosphoribitol) ligase subunit 2: dltC.
  D-Alanine + (GlcNAc)2 (Gro)2 (ManNAc)1 (Rib-ol)1 (*)1 (P)3 (PP-Und)1 => (Ala)1 (GlcNAc)2 (Gro)2 (ManNAc)1 (Rib-ol)1 (*)1 (P)3 (PP-Und)1. ATP + D-Alanine + G13178 <=> AMP + Diphosphate + G13179 (R12875, EC 6.1.1.13). Catalysed by D-alanine--poly(phosphoribitol) ligase subunit 1: dltA; membrane protein involved in D-alanine export: dltB; D-alanine transfer protein: dltD; D-alanine--poly(phosphoribitol) ligase subunit 2: dltC.
  Phosphatidylglycerol + Glc2-DAG => GroP-Glc2DAG. Phosphatidylglycerol + Glc2-DAG <=> 1,2-Diacyl-sn-glycerol + GroP-Glc2DAG (R12900, EC 2.7.8.20). Catalysed by lipoteichoic acid synthase: Ssal_01519.
  Phosphatidylglycerol + GroP-Glc2DAG => Polyglycerolphosphate lipoteichoic acid. n Phosphatidylglycerol + GroP-Glc2DAG <=> n 1,2-Diacyl-sn-glycerol + Polyglycerolphosphate lipoteichoic acid (R12901). Catalysed by lipoteichoic acid synthase: Ssal_01519.
  UDP-D-glucose + 1,2-Diacyl-sn-glycerol => alpha-Glc-DAG. UDP-D-glucose + 1,2-Diacyl-sn-glycerol <=> UDP + alpha-Glc-DAG (R12902, EC 2.4.1.337). Catalysed by 1,2-diacylglycerol 3-alpha-glucosyltransferase: ugtP (Ssal_01594).
  Phosphatidylglycerol + GroP-Gal-Glc-DAG => Polyglycerolphosphate lipoteichoic acid. n Phosphatidylglycerol + GroP-Gal-Glc-DAG <=> n 1,2-Diacyl-sn-glycerol + Polyglycerolphosphate lipoteichoic acid (R12813). Catalysed by lipoteichoic acid synthase: Ssal_01519.

[Other genes on the map]
  Ssal_01182: cell envelope-related function transcriptional attenuator common domain protein [K01005; EC 2.7.8.-]
  Ssal_01507: cell envelope-like function transcriptional attenuator common domain protein [K01005; EC 2.7.8.-]
  Ssal_01855: transcriptional regulator [K01005; EC 2.7.8.-]
